bin.1.permissive (franciscozorrilla/metaGEM): Nucleotide Metabolism
Organism: an organism or community that the file does not name
4 reactions and 4 genes.
The model file names no subsystems; reactions are grouped by the subsystem or pathway that their identifiers have in BiGG, VMH, KEGG or MetaCyc, so a group may be only a fragment of its pathway.

- AMP + Inorganic triphosphate <=> ADP + Diphosphate in the cytosol. Adenylate kinase (Inorganic triphosphate) (EC 2.7.4.3), encoded by NODE_101_length_6156_cov_5_871333.
- CMP + H+ + H2O => Ammonium + UMP in the cytosol. CMP deaminase (EC 3.5.4.12), encoded by NODE_155_length_4305_cov_4_881176.
- ATP + Ammonium + UTP => ADP + CTP + 2 H+ + Phosphate in the cytosol. CTP synthase  NH3 (EC 6.3.4.2), encoded by NODE_12_length_17574_cov_4_902962.
- H+ + H2O + 5-Methylcytosine <=> Ammonium + Thymine in the cytosol. 5-Methylcytosine aminohydrolase (EC 3.5.4.1), encoded by NODE_105_length_6067_cov_4_910512.